One subsystem of C2M11 (sirno/niche_expansion_data), a genome-scale metabolic model of an organism or community that the file does not name: 197 reactions and 20 genes (part 2 of 2).
The model file names no subsystems; reactions are grouped by the subsystem or pathway that their identifiers have in BiGG, VMH, KEGG or MetaCyc, so a group may be only a fragment of its pathway.

101. Lysophospholipase L2 (2-acylglycerophosphoethanolamine, n-C16:1)
   2-Acyl-sn-glycero-3-phosphoethanolamine (n-C16:1) + H2O -> Sn-Glycero-3-phosphoethanolamine + H+ + Hexadecenoate (n-C16:1)  (cytosol)
   Genes: SEED_fig_6666666_304725_peg_2422

102. Lysophospholipase L2 (2-acylglycerophosphoethanolamine, n-C18:0), EC 3.1.1.5
   2-Acyl-sn-glycero-3-phosphoethanolamine (n-C18:0) + H2O -> Sn-Glycero-3-phosphoethanolamine + H+ + Octadecanoate (n-C18:0)  (cytosol)
   Genes: SEED_fig_6666666_304725_peg_2422

103. Lysophospholipase L2 (2-acylglycerophosphoethanolamine, n-C18:1)
   2-Acyl-sn-glycero-3-phosphoethanolamine (n-C18:1) + H2O -> Sn-Glycero-3-phosphoethanolamine + H+ + Octadecenoate (n-C18:1)  (cytosol)
   Genes: SEED_fig_6666666_304725_peg_2422

104. Lysophospholipase L2 (2-acylglycerophosphoglycerol, n-C12:0)
   2-Acyl-sn-glycero-3-phosphoglycerol (n-C12:0) + H2O -> Dodecanoate (n-C12:0) + Glycerophosphoglycerol + H+  (cytosol)
   Genes: SEED_fig_6666666_304725_peg_2422

105. Glycerophosphodiester phosphodiesterase (Glycerophosphoglycerol), EC 3.1.4.46
   Glycerophosphoglycerol + H2O -> Glycerol + Glycerol 3-phosphate + H+  (cytosol)
   Genes: SEED_fig_6666666_304725_peg_3104

106. Lysophospholipase L2 (2-acylglycerophosphoglycerol, n-C14:0)
   2-Acyl-sn-glycero-3-phosphoglycerol (n-C14:0) + H2O -> Glycerophosphoglycerol + H+ + Tetradecanoate (n-C14:0)  (cytosol)
   Genes: SEED_fig_6666666_304725_peg_2422

107. Lysophospholipase L2 (2-acylglycerophosphoglycerol, n-C14:1)
   2-Acyl-sn-glycero-3-phosphoglycerol (n-C14:1) + H2O -> Glycerophosphoglycerol + H+ + Tetradecenoate (n-C14:1)  (cytosol)
   Genes: SEED_fig_6666666_304725_peg_2422

108. Lysophospholipase L2 (2-acylglycerophosphoglycerol, n-C16:0)
   2-Acyl-sn-glycero-3-phosphoglycerol (n-C16:0) + H2O -> Glycerophosphoglycerol + H+ + Hexadecanoate (n-C16:0)  (cytosol)
   Genes: SEED_fig_6666666_304725_peg_2422

109. Lysophospholipase L2 (2-acylglycerophosphoglycerol, n-C16:1)
   2-Acyl-sn-glycero-3-phosphoglycerol (n-C16:1) + H2O -> Glycerophosphoglycerol + H+ + Hexadecenoate (n-C16:1)  (cytosol)
   Genes: SEED_fig_6666666_304725_peg_2422

110. Lysophospholipase L2 (2-acylglycerophosphoglycerol, n-C18:0)
   2-Acyl-sn-glycero-3-phosphoglycerol (n-C18:0) + H2O -> Glycerophosphoglycerol + H+ + Octadecanoate (n-C18:0)  (cytosol)
   Genes: SEED_fig_6666666_304725_peg_2422

111. Lysophospholipase L2 (2-acylglycerophosphoglycerol, n-C18:1)
   2-Acyl-sn-glycero-3-phosphoglycerol (n-C18:1) + H2O -> Glycerophosphoglycerol + H+ + Octadecenoate (n-C18:1)  (cytosol)
   Genes: SEED_fig_6666666_304725_peg_2422

112. Phosphatidylglycerol phosphate phosphatase (periplasm, n-C14:0), EC 3.1.3.27
   H2O + Phosphatidylglycerophosphate (didodecanoyl, n-C12:0) -> Phosphatidylglycerol (didodecanoyl, n-C12:0) + Phosphate  (periplasm)
   Genes: SEED_fig_6666666_304725_peg_111 or SEED_fig_6666666_304725_peg_3193

113. Cardiolipin synthase (periplasmic, n-C12:0)
   2 Phosphatidylglycerol (didodecanoyl, n-C12:0) <-> Cardiolipin (tetradodecanoyl, n-C12:0) + Glycerol  (periplasm)
   Genes: SEED_fig_6666666_304725_peg_341

114. Cardiolipin hydrolase (periplasm, n-C12:0)
   Cardiolipin (tetradodecanoyl, n-C12:0) + H2O -> H+ + 1,2-didodecanoyl-sn-glycerol 3-phosphate + Phosphatidylglycerol (didodecanoyl, n-C12:0)  (periplasm)

115. Phospholipase A1 (phosphatidate, n-C12:0) (periplasm), EC 3.1.1.32
   H2O + 1,2-didodecanoyl-sn-glycerol 3-phosphate -> 2-dodecanoyl-sn-glycerol 3-phosphate + Dodecanoate (n-C12:0)  (periplasm)
   Genes: SEED_fig_6666666_304725_peg_354

116. Phospholipase A2 (phosphatidate, n-C12:0) (periplasm), EC 3.1.1.4
   H2O + 1,2-didodecanoyl-sn-glycerol 3-phosphate -> 1-dodecanoyl-sn-glycerol 3-phosphate + Dodecanoate (n-C12:0) + H+  (periplasm)
   Genes: SEED_fig_6666666_304725_peg_354

117. Lysophospholipase L1 (2-acylglycerophosphotidate, n-C12:0) (periplasm), EC 3.1.1.5
   1-dodecanoyl-sn-glycerol 3-phosphate + H2O -> Dodecanoate (n-C12:0) + Glycerol 3-phosphate + H+  (periplasm)
   Genes: SEED_fig_6666666_304725_peg_3417

118. Phospholipase A1 (phosphatidylglycerol, n-C12:0) (periplasm)
   H2O + Phosphatidylglycerol (didodecanoyl, n-C12:0) -> 2-Acyl-sn-glycero-3-phosphoglycerol (n-C12:0) + Dodecanoate (n-C12:0) + H+  (periplasm)
   Genes: SEED_fig_6666666_304725_peg_354

119. Phospholipase A2 (phosphatidylglycerol, n-C12:0) (periplasm)
   H2O + Phosphatidylglycerol (didodecanoyl, n-C12:0) -> 1-Acyl-sn-glycero-3-phosphoglycerol (n-C12:0) + Dodecanoate (n-C12:0) + H+  (periplasm)
   Genes: SEED_fig_6666666_304725_peg_354

120. Lysophospholipase L1 (2-acylglycerophosphoglycerol, n-C12:0) (periplasm)
   1-Acyl-sn-glycero-3-phosphoglycerol (n-C12:0) + H2O -> Dodecanoate (n-C12:0) + Glycerophosphoglycerol + H+  (periplasm)
   Genes: SEED_fig_6666666_304725_peg_3417

121. Cardiolipin synthase (periplasmic, n-C14:0)
   2 Phosphatidylglycerol (ditetradecanoyl, n-C14:0) <-> Cardiolipin (tetratetradecanoyl, n-C14:0) + Glycerol  (periplasm)
   Genes: SEED_fig_6666666_304725_peg_341

122. Cardiolipin hydrolase (periplasm, n-C14:0)
   Cardiolipin (tetratetradecanoyl, n-C14:0) + H2O -> H+ + 1,2-ditetradecanoyl-sn-glycerol 3-phosphate + Phosphatidylglycerol (ditetradecanoyl, n-C14:0)  (periplasm)

123. Phospholipase A1 (phosphatidate, n-C14:0) (periplasm), EC 3.1.1.32
   H2O + 1,2-ditetradecanoyl-sn-glycerol 3-phosphate -> 2-tetradecanoyl-sn-glycerol 3-phosphate + Tetradecanoate (n-C14:0)  (periplasm)
   Genes: SEED_fig_6666666_304725_peg_354

124. Phospholipase A2 (phosphatidate, n-C14:0) (periplasm), EC 3.1.1.4
   H2O + 1,2-ditetradecanoyl-sn-glycerol 3-phosphate -> 1-tetradecanoyl-sn-glycerol 3-phosphate + H+ + Tetradecanoate (n-C14:0)  (periplasm)
   Genes: SEED_fig_6666666_304725_peg_354

125. Lysophospholipase L1 (2-acylglycerophosphotidate, n-C14:0) (periplasm), EC 3.1.1.5
   1-tetradecanoyl-sn-glycerol 3-phosphate + H2O -> Glycerol 3-phosphate + H+ + Tetradecanoate (n-C14:0)  (periplasm)
   Genes: SEED_fig_6666666_304725_peg_3417

126. Phospholipase A1 (phosphatidylglycerol, n-C14:0) (periplasm)
   H2O + Phosphatidylglycerol (ditetradecanoyl, n-C14:0) -> 2-Acyl-sn-glycero-3-phosphoglycerol (n-C14:0) + H+ + Tetradecanoate (n-C14:0)  (periplasm)
   Genes: SEED_fig_6666666_304725_peg_354

127. Phospholipase A2 (phosphatidylglycerol, n-C14:0) (periplasm)
   H2O + Phosphatidylglycerol (ditetradecanoyl, n-C14:0) -> 1-Acyl-sn-glycero-3-phosphoglycerol (n-C14:0) + H+ + Tetradecanoate (n-C14:0)  (periplasm)
   Genes: SEED_fig_6666666_304725_peg_354

128. Lysophospholipase L1 (2-acylglycerophosphoglycerol, n-C14:0) (periplasm)
   1-Acyl-sn-glycero-3-phosphoglycerol (n-C14:0) + H2O -> Glycerophosphoglycerol + H+ + Tetradecanoate (n-C14:0)  (periplasm)
   Genes: SEED_fig_6666666_304725_peg_3417

129. Cardiolipin synthase (periplasmic, n-C14:1)
   2 Phosphatidylglycerol (ditetradec-7-enoyl, n-C14:1) <-> Cardiolipin (tetratetradec-7-enoyl, n-C14:1) + Glycerol  (periplasm)
   Genes: SEED_fig_6666666_304725_peg_341

130. Cardiolipin hydrolase (periplasm, n-C14:1)
   Cardiolipin (tetratetradec-7-enoyl, n-C14:1) + H2O -> H+ + 1,2-ditetradec-7-enoyl-sn-glycerol 3-phosphate + Phosphatidylglycerol (ditetradec-7-enoyl, n-C14:1)  (periplasm)

131. Phospholipase A1 (phosphatidate, n-C14:1) (periplasm), EC 3.1.1.32
   H2O + 1,2-ditetradec-7-enoyl-sn-glycerol 3-phosphate -> 2-tetradec-7-enoyl-sn-glycerol 3-phosphate + Tetradecenoate (n-C14:1)  (periplasm)
   Genes: SEED_fig_6666666_304725_peg_354

132. Phospholipase A2 (phosphatidate, n-C14:1) (periplasm), EC 3.1.1.4
   H2O + 1,2-ditetradec-7-enoyl-sn-glycerol 3-phosphate -> 1-tetradec-7-enoyl-sn-glycerol 3-phosphate + H+ + Tetradecenoate (n-C14:1)  (periplasm)
   Genes: SEED_fig_6666666_304725_peg_354

133. Lysophospholipase L1 (2-acylglycerophosphotidate, n-C14:1) (periplasm), EC 3.1.1.5
   1-tetradec-7-enoyl-sn-glycerol 3-phosphate + H2O -> Glycerol 3-phosphate + H+ + Tetradecenoate (n-C14:1)  (periplasm)
   Genes: SEED_fig_6666666_304725_peg_3417

134. Phospholipase A1 (phosphatidylglycerol, n-C14:1) (periplasm)
   H2O + Phosphatidylglycerol (ditetradec-7-enoyl, n-C14:1) -> 2-Acyl-sn-glycero-3-phosphoglycerol (n-C14:1) + H+ + Tetradecenoate (n-C14:1)  (periplasm)
   Genes: SEED_fig_6666666_304725_peg_354

135. Phospholipase A2 (phosphatidylglycerol, n-C14:1) (periplasm)
   H2O + Phosphatidylglycerol (ditetradec-7-enoyl, n-C14:1) -> 1-Acyl-sn-glycero-3-phosphoglycerol (n-C14:1) + H+ + Tetradecenoate (n-C14:1)  (periplasm)
   Genes: SEED_fig_6666666_304725_peg_354

136. Lysophospholipase L1 (2-acylglycerophosphoglycerol, n-C14:1) (periplasm)
   1-Acyl-sn-glycero-3-phosphoglycerol (n-C14:1) + H2O -> Glycerophosphoglycerol + H+ + Tetradecenoate (n-C14:1)  (periplasm)
   Genes: SEED_fig_6666666_304725_peg_3417

137. Cardiolipin synthase (periplasmic, n-C16:0)
   2 Phosphatidylglycerol (dihexadecanoyl, n-C16:0) <-> Cardiolipin (tetrahexadecanoyl, n-C16:0) + Glycerol  (periplasm)
   Genes: SEED_fig_6666666_304725_peg_341

138. Cardiolipin hydrolase (periplasm, n-C16:0)
   Cardiolipin (tetrahexadecanoyl, n-C16:0) + H2O -> H+ + 1,2-dihexadecanoyl-sn-glycerol 3-phosphate + Phosphatidylglycerol (dihexadecanoyl, n-C16:0)  (periplasm)

139. Phospholipase A1 (phosphatidate, n-C16:0) (periplasm), EC 3.1.1.32
   H2O + 1,2-dihexadecanoyl-sn-glycerol 3-phosphate -> 2-hexadecanoyl-sn-glycerol 3-phosphate + Hexadecanoate (n-C16:0)  (periplasm)
   Genes: SEED_fig_6666666_304725_peg_354

140. Phospholipase A2 (phosphatidate, n-C16:0) (periplasm), EC 3.1.1.4
   H2O + 1,2-dihexadecanoyl-sn-glycerol 3-phosphate -> 1-hexadecanoyl-sn-glycerol 3-phosphate + H+ + Hexadecanoate (n-C16:0)  (periplasm)
   Genes: SEED_fig_6666666_304725_peg_354

141. Lysophospholipase L1 (2-acylglycerophosphotidate, n-C16:0) (periplasm), EC 3.1.1.5
   1-hexadecanoyl-sn-glycerol 3-phosphate + H2O -> Glycerol 3-phosphate + H+ + Hexadecanoate (n-C16:0)  (periplasm)
   Genes: SEED_fig_6666666_304725_peg_3417

142. Phospholipase A1 (phosphatidylglycerol, n-C16:0) (periplasm)
   H2O + Phosphatidylglycerol (dihexadecanoyl, n-C16:0) -> 2-Acyl-sn-glycero-3-phosphoglycerol (n-C16:0) + H+ + Hexadecanoate (n-C16:0)  (periplasm)
   Genes: SEED_fig_6666666_304725_peg_354

143. Phospholipase A2 (phosphatidylglycerol, n-C16:0) (periplasm)
   H2O + Phosphatidylglycerol (dihexadecanoyl, n-C16:0) -> 1-Acyl-sn-glycero-3-phosphoglycerol (n-C16:0) + H+ + Hexadecanoate (n-C16:0)  (periplasm)
   Genes: SEED_fig_6666666_304725_peg_354

144. Lysophospholipase L1 (2-acylglycerophosphoglycerol, n-C16:0) (periplasm)
   1-Acyl-sn-glycero-3-phosphoglycerol (n-C16:0) + H2O -> Glycerophosphoglycerol + H+ + Hexadecanoate (n-C16:0)  (periplasm)
   Genes: SEED_fig_6666666_304725_peg_3417

145. Cardiolipin synthase (periplasmic, n-C16:1)
   2 Phosphatidylglycerol (dihexadec-9-enoyl, n-C16:1) <-> Cardiolipin (tetrahexadec-9-enoyl, n-C16:1) + Glycerol  (periplasm)
   Genes: SEED_fig_6666666_304725_peg_341

146. Cardiolipin hydrolase (periplasm, n-C16:1)
   Cardiolipin (tetrahexadec-9-enoyl, n-C16:1) + H2O -> H+ + 1,2-dihexadec-9-enoyl-sn-glycerol 3-phosphate + Phosphatidylglycerol (dihexadec-9-enoyl, n-C16:1)  (periplasm)

147. Phosphatidate phosphatase (periplasmic, n-C16:1)
   H2O + 1,2-dihexadec-9-enoyl-sn-glycerol 3-phosphate -> 1,2-Diacyl-sn-glycerol (dihexadec-9-enoyl, n-C16:1) + Phosphate  (periplasm)
   Genes: SEED_fig_6666666_304725_peg_3193

148. Phospholipase A1 (phosphatidate, n-C16:1) (periplasm)
   H2O + 1,2-dihexadec-9-enoyl-sn-glycerol 3-phosphate -> 2-hexadec-9-enoyl-sn-glycerol 3-phosphate + Hexadecenoate (n-C16:1)  (periplasm)
   Genes: SEED_fig_6666666_304725_peg_354

149. Phospholipase A2 (phosphatidate, n-C16:1) (periplasm)
   H2O + 1,2-dihexadec-9-enoyl-sn-glycerol 3-phosphate -> 1-hexadec-9-enoyl-sn-glycerol 3-phosphate + H+ + Hexadecenoate (n-C16:1)  (periplasm)
   Genes: SEED_fig_6666666_304725_peg_354

150. Lysophospholipase L1 (2-acylglycerophosphotidate, n-C16:1) (periplasm)
   1-hexadec-9-enoyl-sn-glycerol 3-phosphate + H2O -> Glycerol 3-phosphate + H+ + Hexadecenoate (n-C16:1)  (periplasm)
   Genes: SEED_fig_6666666_304725_peg_3417

151. Phospholipase A1 (phosphatidylglycerol, n-C16:1) (periplasm)
   H2O + Phosphatidylglycerol (dihexadec-9-enoyl, n-C16:1) -> 2-Acyl-sn-glycero-3-phosphoglycerol (n-C16:1) + H+ + Hexadecenoate (n-C16:1)  (periplasm)
   Genes: SEED_fig_6666666_304725_peg_354

152. Phospholipase A2 (phosphatidylglycerol, n-C16:1) (periplasm)
   H2O + Phosphatidylglycerol (dihexadec-9-enoyl, n-C16:1) -> 1-Acyl-sn-glycero-3-phosphoglycerol (n-C16:1) + H+ + Hexadecenoate (n-C16:1)  (periplasm)
   Genes: SEED_fig_6666666_304725_peg_354

153. Lysophospholipase L1 (2-acylglycerophosphoglycerol, n-C16:1) (periplasm)
   1-Acyl-sn-glycero-3-phosphoglycerol (n-C16:1) + H2O -> Glycerophosphoglycerol + H+ + Hexadecenoate (n-C16:1)  (periplasm)
   Genes: SEED_fig_6666666_304725_peg_3417

154. Cardiolipin synthase (periplasmic, n-C18:0)
   2 Phosphatidylglycerol (dioctadecanoyl, n-C18:0) <-> Cardiolipin (tetraoctadecanoyl, n-C18:0) + Glycerol  (periplasm)
   Genes: SEED_fig_6666666_304725_peg_341

155. Cardiolipin hydrolase (periplasm, n-C18:0)
   Cardiolipin (tetraoctadecanoyl, n-C18:0) + H2O -> H+ + 1,2-dioctadecanoyl-sn-glycerol 3-phosphate + Phosphatidylglycerol (dioctadecanoyl, n-C18:0)  (periplasm)

156. Phospholipase A1 (phosphatidate, n-C18:0) (periplasm), EC 3.1.1.32
   H2O + 1,2-dioctadecanoyl-sn-glycerol 3-phosphate -> 2-octadecanoyl-sn-glycerol 3-phosphate + Octadecanoate (n-C18:0)  (periplasm)
   Genes: SEED_fig_6666666_304725_peg_354

157. Phospholipase A2 (phosphatidate, n-C18:0) (periplasm), EC 3.1.1.4
   H2O + 1,2-dioctadecanoyl-sn-glycerol 3-phosphate -> 1-octadecanoyl-sn-glycerol 3-phosphate + H+ + Octadecanoate (n-C18:0)  (periplasm)
   Genes: SEED_fig_6666666_304725_peg_354

158. Lysophospholipase L1 (2-acylglycerophosphotidate, n-C18:0) (periplasm), EC 3.1.1.5
   1-octadecanoyl-sn-glycerol 3-phosphate + H2O -> Glycerol 3-phosphate + H+ + Octadecanoate (n-C18:0)  (periplasm)
   Genes: SEED_fig_6666666_304725_peg_3417

159. Phospholipase A1 (phosphatidylglycerol, n-C18:0) (periplasm)
   H2O + Phosphatidylglycerol (dioctadecanoyl, n-C18:0) -> 2-Acyl-sn-glycero-3-phosphoglycerol (n-C18:0) + H+ + Octadecanoate (n-C18:0)  (periplasm)
   Genes: SEED_fig_6666666_304725_peg_354

160. Phospholipase A2 (phosphatidylglycerol, n-C18:0) (periplasm)
   H2O + Phosphatidylglycerol (dioctadecanoyl, n-C18:0) -> 1-Acyl-sn-glycero-3-phosphoglycerol (n-C18:0) + H+ + Octadecanoate (n-C18:0)  (periplasm)
   Genes: SEED_fig_6666666_304725_peg_354

161. Lysophospholipase L1 (2-acylglycerophosphoglycerol, n-C18:0) (periplasm)
   1-Acyl-sn-glycero-3-phosphoglycerol (n-C18:0) + H2O -> Glycerophosphoglycerol + H+ + Octadecanoate (n-C18:0)  (periplasm)
   Genes: SEED_fig_6666666_304725_peg_3417

162. Cardiolipin synthase (periplasmic, n-C18:1)
   2 Phosphatidylglycerol (dioctadec-11-enoyl, n-C18:1) <-> Cardiolipin (tetraoctadec-11-enoyl, n-C18:1) + Glycerol  (periplasm)
   Genes: SEED_fig_6666666_304725_peg_341

163. Cardiolipin hydrolase (periplasm, n-C18:1)
   Cardiolipin (tetraoctadec-11-enoyl, n-C18:1) + H2O -> H+ + 1,2-dioctadec-11-enoyl-sn-glycerol 3-phosphate + Phosphatidylglycerol (dioctadec-11-enoyl, n-C18:1)  (periplasm)

164. Phosphatidate phosphatase (periplasmic, n-C18:1)
   H2O + 1,2-dioctadec-11-enoyl-sn-glycerol 3-phosphate -> 1,2-Diacyl-sn-glycerol (dioctadec-11-enoyl, n-C18:1) + Phosphate  (periplasm)
   Genes: SEED_fig_6666666_304725_peg_3193

165. Phospholipase A1 (phosphatidate, n-C18:1) (periplasm)
   H2O + 1,2-dioctadec-11-enoyl-sn-glycerol 3-phosphate -> 2-octadec-11-enoyl-sn-glycerol 3-phosphate + Octadecenoate (n-C18:1)  (periplasm)
   Genes: SEED_fig_6666666_304725_peg_354

166. Phospholipase A2 (phosphatidate, n-C18:1) (periplasm)
   H2O + 1,2-dioctadec-11-enoyl-sn-glycerol 3-phosphate -> 1-octadec-11-enoyl-sn-glycerol 3-phosphate + H+ + Octadecenoate (n-C18:1)  (periplasm)
   Genes: SEED_fig_6666666_304725_peg_354

167. Lysophospholipase L1 (2-acylglycerophosphotidate, n-C18:1) (periplasm)
   1-octadec-11-enoyl-sn-glycerol 3-phosphate + H2O -> Glycerol 3-phosphate + H+ + Octadecenoate (n-C18:1)  (periplasm)
   Genes: SEED_fig_6666666_304725_peg_3417

168. Phospholipase A1 (phosphatidylglycerol, n-C18:1) (periplasm)
   H2O + Phosphatidylglycerol (dioctadec-11-enoyl, n-C18:1) -> 2-Acyl-sn-glycero-3-phosphoglycerol (n-C18:1) + H+ + Octadecenoate (n-C18:1)  (periplasm)
   Genes: SEED_fig_6666666_304725_peg_354

169. Phospholipase A2 (phosphatidylglycerol, n-C18:1) (periplasm)
   H2O + Phosphatidylglycerol (dioctadec-11-enoyl, n-C18:1) -> 1-Acyl-sn-glycero-3-phosphoglycerol (n-C18:1) + H+ + Octadecenoate (n-C18:1)  (periplasm)
   Genes: SEED_fig_6666666_304725_peg_354

170. Lysophospholipase L1 (2-acylglycerophosphoglycerol, n-C18:1) (periplasm)
   1-Acyl-sn-glycero-3-phosphoglycerol (n-C18:1) + H2O -> Glycerophosphoglycerol + H+ + Octadecenoate (n-C18:1)  (periplasm)
   Genes: SEED_fig_6666666_304725_peg_3417

171. Phosphatidylglycerol phosphate phosphatase (periplasm, n-C14:0)
   H2O + Phosphatidylglycerophosphate (ditetradecanoyl, n-C14:0) -> Phosphatidylglycerol (ditetradecanoyl, n-C14:0) + Phosphate  (periplasm)
   Genes: SEED_fig_6666666_304725_peg_111 or SEED_fig_6666666_304725_peg_3193

172. Phosphatidylglycerol phosphate phosphatase (periplasm, n-C14:1)
   H2O + Phosphatidylglycerophosphate (ditetradec-7-enoyl, n-C14:1) -> Phosphatidylglycerol (ditetradec-7-enoyl, n-C14:1) + Phosphate  (periplasm)
   Genes: SEED_fig_6666666_304725_peg_111 or SEED_fig_6666666_304725_peg_3193

173. Phosphatidylglycerol phosphate phosphatase (periplasm, n-C16:0), EC 3.1.3.27
   H2O + Phosphatidylglycerophosphate (dihexadecanoyl, n-C16:0) -> Phosphatidylglycerol (dihexadecanoyl, n-C16:0) + Phosphate  (periplasm)
   Genes: SEED_fig_6666666_304725_peg_111 or SEED_fig_6666666_304725_peg_3193

174. Phosphatidylglycerol phosphate phosphatase (periplasm, n-C16:1), EC 3.1.3.27
   H2O + Phosphatidylglycerophosphate (dihexadec-9-enoyl, n-C16:1) -> Phosphatidylglycerol (dihexadec-9-enoyl, n-C16:1) + Phosphate  (periplasm)
   Genes: SEED_fig_6666666_304725_peg_111 or SEED_fig_6666666_304725_peg_3193

175. Phosphatidylglycerol phosphate phosphatase (periplasm, n-C18:0), EC 3.1.3.27
   H2O + Phosphatidylglycerophosphate (dioctadecanoyl, n-C18:0) -> Phosphatidylglycerol (dioctadecanoyl, n-C18:0) + Phosphate  (periplasm)
   Genes: SEED_fig_6666666_304725_peg_111 or SEED_fig_6666666_304725_peg_3193

176. Phosphatidylglycerol phosphate phosphatase (periplasm, n-C18:1), EC 3.1.3.27
   H2O + Phosphatidylglycerophosphate (dioctadec-11-enoyl, n-C18:1) -> Phosphatidylglycerol (dioctadec-11-enoyl, n-C18:1) + Phosphate  (periplasm)
   Genes: SEED_fig_6666666_304725_peg_111 or SEED_fig_6666666_304725_peg_3193

177. Phospholipase A1 (phosphatidylethanolamine, n-C12:0) (periplasm)
   H2O + Phosphatidylethanolamine (didodecanoyl, n-C12:0) -> 2-Acyl-sn-glycero-3-phosphoethanolamine (n-C12:0) + Dodecanoate (n-C12:0) + H+  (periplasm)
   Genes: SEED_fig_6666666_304725_peg_354

178. Phospholipase A1 (phosphatidylethanolamine, n-C14:0) (periplasm)
   H2O + Phosphatidylethanolamine (ditetradecanoyl, n-C14:0) -> 2-Acyl-sn-glycero-3-phosphoethanolamine (n-C14:0) + H+ + Tetradecanoate (n-C14:0)  (periplasm)
   Genes: SEED_fig_6666666_304725_peg_354

179. Phospholipase A1 (phosphatidylethanolamine, n-C14:1) (periplasm)
   H2O + Phosphatidylethanolamine (ditetradec-7-enoyl, n-C14:1) -> 2-Acyl-sn-glycero-3-phosphoethanolamine (n-C14:1) + H+ + Tetradecenoate (n-C14:1)  (periplasm)
   Genes: SEED_fig_6666666_304725_peg_354

180. Phospholipase A1 (phosphatidylethanolamine, n-C16:0) (periplasm), EC 3.1.1.32
   H2O + Phosphatidylethanolamine (dihexadecanoyl, n-C16:0) -> 2-Acyl-sn-glycero-3-phosphoethanolamine (n-C16:0) + H+ + Hexadecanoate (n-C16:0)  (periplasm)
   Genes: SEED_fig_6666666_304725_peg_354

181. Phospholipase A1 (phosphatidylethanolamine, n-C16:1) (periplasm)
   H2O + Phosphatidylethanolamine (dihexadec-9enoyl, n-C16:1) -> 2-Acyl-sn-glycero-3-phosphoethanolamine (n-C16:1) + H+ + Hexadecenoate (n-C16:1)  (periplasm)
   Genes: SEED_fig_6666666_304725_peg_354

182. Phospholipase A1 (phosphatidylethanolamine, n-C18:0) (periplasm), EC 3.1.1.32
   H2O + Phosphatidylethanolamine (dioctadecanoyl, n-C18:0) -> 2-Acyl-sn-glycero-3-phosphoethanolamine (n-C18:0) + H+ + Octadecanoate (n-C18:0)  (periplasm)
   Genes: SEED_fig_6666666_304725_peg_354

183. Phospholipase A1 (phosphatidylethanolamine, n-C18:1) (periplasm)
   H2O + Phosphatidylethanolamine (dioctadec-11-enoyl, n-C18:1) -> 2-Acyl-sn-glycero-3-phosphoethanolamine (n-C18:1) + H+ + Octadecenoate (n-C18:1)  (periplasm)
   Genes: SEED_fig_6666666_304725_peg_354

184. Phospholipase A2 (phosphatidylethanolamine, n-C12:0) (periplasm)
   H2O + Phosphatidylethanolamine (didodecanoyl, n-C12:0) -> 1-Acyl-sn-glycero-3-phosphoethanolamine (n-C12:0) + Dodecanoate (n-C12:0) + H+  (periplasm)
   Genes: SEED_fig_6666666_304725_peg_354

185. Lysophospholipase L1 (2-acylglycerophosphoethanolamine, n-C12:0) (periplasm)
   1-Acyl-sn-glycero-3-phosphoethanolamine (n-C12:0) + H2O -> Dodecanoate (n-C12:0) + Sn-Glycero-3-phosphoethanolamine + H+  (periplasm)
   Genes: SEED_fig_6666666_304725_peg_3417

186. Phospholipase A2 (phosphatidylethanolamine, n-C14:0) (periplasm)
   H2O + Phosphatidylethanolamine (ditetradecanoyl, n-C14:0) -> 1-Acyl-sn-glycero-3-phosphoethanolamine (n-C14:0) + H+ + Tetradecanoate (n-C14:0)  (periplasm)
   Genes: SEED_fig_6666666_304725_peg_354

187. Lysophospholipase L1 (2-acylglycerophosphoethanolamine, n-C14:0) (periplasm)
   1-Acyl-sn-glycero-3-phosphoethanolamine (n-C14:0) + H2O -> Sn-Glycero-3-phosphoethanolamine + H+ + Tetradecanoate (n-C14:0)  (periplasm)
   Genes: SEED_fig_6666666_304725_peg_3417

188. Phospholipase A2 (phosphatidylethanolamine, n-C14:1) (periplasm)
   H2O + Phosphatidylethanolamine (ditetradec-7-enoyl, n-C14:1) -> 1-Acyl-sn-glycero-3-phosphoethanolamine (n-C14:1) + H+ + Tetradecenoate (n-C14:1)  (periplasm)
   Genes: SEED_fig_6666666_304725_peg_354

189. Lysophospholipase L1 (2-acylglycerophosphoethanolamine, n-C14:1) (periplasm)
   1-Acyl-sn-glycero-3-phosphoethanolamine (n-C14:1) + H2O -> Sn-Glycero-3-phosphoethanolamine + H+ + Tetradecenoate (n-C14:1)  (periplasm)
   Genes: SEED_fig_6666666_304725_peg_3417

190. Phospholipase A2 (phosphatidylethanolamine, n-C16:0) (periplasm)
   H2O + Phosphatidylethanolamine (dihexadecanoyl, n-C16:0) -> 1-Acyl-sn-glycero-3-phosphoethanolamine (n-C16:0) + H+ + Hexadecanoate (n-C16:0)  (periplasm)
   Genes: SEED_fig_6666666_304725_peg_354

191. Lysophospholipase L1 (2-acylglycerophosphoethanolamine, n-C16:0) (periplasm)
   1-Acyl-sn-glycero-3-phosphoethanolamine (n-C16:0) + H2O -> Sn-Glycero-3-phosphoethanolamine + H+ + Hexadecanoate (n-C16:0)  (periplasm)
   Genes: SEED_fig_6666666_304725_peg_3417

192. Phospholipase A2 (phosphatidylethanolamine, n-C16:1) (periplasm)
   H2O + Phosphatidylethanolamine (dihexadec-9enoyl, n-C16:1) -> 1-Acyl-sn-glycero-3-phosphoethanolamine (n-C16:1) + H+ + Hexadecenoate (n-C16:1)  (periplasm)
   Genes: SEED_fig_6666666_304725_peg_354

193. Lysophospholipase L1 (2-acylglycerophosphoethanolamine, n-C16:1) (periplasm)
   1-Acyl-sn-glycero-3-phosphoethanolamine (n-C16:1) + H2O -> Sn-Glycero-3-phosphoethanolamine + H+ + Hexadecenoate (n-C16:1)  (periplasm)
   Genes: SEED_fig_6666666_304725_peg_3417

194. Phospholipase A2 (phosphatidylethanolamine, n-C18:0) (periplasm)
   H2O + Phosphatidylethanolamine (dioctadecanoyl, n-C18:0) -> 1-Acyl-sn-glycero-3-phosphoethanolamine (n-C18:0) + H+ + Octadecanoate (n-C18:0)  (periplasm)
   Genes: SEED_fig_6666666_304725_peg_354

195. Lysophospholipase L1 (2-acylglycerophosphoethanolamine, n-C18:0) (periplasm)
   1-Acyl-sn-glycero-3-phosphoethanolamine (n-C18:0) + H2O -> Sn-Glycero-3-phosphoethanolamine + H+ + Octadecanoate (n-C18:0)  (periplasm)
   Genes: SEED_fig_6666666_304725_peg_3417

196. Phospholipase A2 (phosphatidylethanolamine, n-C18:1) (periplasm)
   H2O + Phosphatidylethanolamine (dioctadec-11-enoyl, n-C18:1) -> 1-Acyl-sn-glycero-3-phosphoethanolamine (n-C18:1) + H+ + Octadecenoate (n-C18:1)  (periplasm)
   Genes: SEED_fig_6666666_304725_peg_354

197. Lysophospholipase L1 (2-acylglycerophosphoethanolamine, n-C18:1) (periplasm)
   1-Acyl-sn-glycero-3-phosphoethanolamine (n-C18:1) + H2O -> Sn-Glycero-3-phosphoethanolamine + H+ + Octadecenoate (n-C18:1)  (periplasm)
   Genes: SEED_fig_6666666_304725_peg_3417

Subsystem: Glycerophospholipid metabolism